One subsystem of SRR9220250.asm1 (Gibbons-Lab/2021_microbiome_course_data), a genome-scale metabolic model of an organism or community that the file does not name: 3 reactions and 2 genes.
The model file names no subsystems; reactions are grouped by the subsystem or pathway that their identifiers have in BiGG, VMH, KEGG or MetaCyc, so a group may be only a fragment of its pathway.

reaction | equation | compartment | EC | gene rule | PMID
3-Aminopropanoate 2-oxoglutarate aminotransferase | 2-Oxoglutarate + Beta-Alanine ⇌ L-Glutamate + Malonate semialdehyde | cytosol | - | k141_89_15 | -
MSADC | H+ + Malonate semialdehyde ⇌ Acetaldehyde + CO2 | cytosol | - | - | -
Aspartate 4-decarboxylase | L-Aspartate + H+ → L-Alanine + CO2 | cytosol | 4.1.1.12 | k141_26_20 | -

Genes: k141_89_15, k141_26_20

Subsystem: Alanine, aspartate and glutamate metabolism